One subsystem of SRR9219816.asm1 (Gibbons-Lab/2021_microbiome_course_data), a genome-scale metabolic model of an organism or community that the file does not name: 9 reactions and 12 genes.
The model file names no subsystems; reactions are grouped by the subsystem or pathway that their identifiers have in BiGG, VMH, KEGG or MetaCyc, so a group may be only a fragment of its pathway.

1. Alanine racemase, EC 5.1.1.1
   L-Alanine <=> D-Alanine  (cytosol)
   Genes: k141_15_129 or k141_24_57

2. L-alanine transaminase, EC 2.6.1.2
   2-Oxoglutarate + L-Alanine <=> L-Glutamate + Pyruvate  (cytosol)
   Genes: k141_18_91 or k141_28_189 or k141_44_4 or k141_45_20

3. Aspartate transaminase, EC 2.6.1.1
   2-Oxoglutarate + L-Aspartate <=> L-Glutamate + Oxaloacetate  (cytosol)
   Genes: k141_28_189 or k141_40_4 or k141_44_4 or k141_45_20

4. L-asparaginase, EC 3.5.1.1, 3.5.1.38, 3.5.5.4
   L-Asparagine + H2O => L-Aspartate + Ammonium  (periplasm)
   Genes: k141_46_5

5. Aspartate racemase, EC 5.1.1.13
   D-Aspartate <=> L-Aspartate  (cytosol)
   Genes: k141_14_6

6. Asparagine synthase (glutamine-hydrolysing), EC 6.3.5.4
   L-Aspartate + ATP + L-Glutamine + H2O => AMP + L-Asparagine + L-Glutamate + H+ + Diphosphate  (cytosol)
   Genes: k141_40_2 or k141_42_14

7. L-asparaginase, EC 3.5.1.1, 3.5.1.38, 3.5.5.4
   L-Asparagine + H2O => L-Aspartate + Ammonium  (cytosol)
   Genes: k141_40_2 or k141_42_14 or k141_46_5

8. Asparagine synthetase, EC 6.3.1.1, 6.3.5.4
   L-Aspartate + ATP + Ammonium => AMP + L-Asparagine + H+ + Diphosphate  (cytosol)
   Genes: k141_42_14 or k141_46_5

9. L-aspartate oxidase, EC 1.4.3.16, 1.4.3.2
   L-Aspartate + H2O + O2 => Hydrogen peroxide + Ammonium + Oxaloacetate  (cytosol)
   Genes: k141_43_84

Subsystem: Alanine and Aspartate Metabolism